Pyrimidine synthesis in Staphylococcus epidermidis ERR2221338
Subsystem of AGORA2 Staphylococcus epidermidis ERR2221338, a genome-scale metabolic model of Staphylococcus epidermidis ERR2221338, version 2.01. It holds 23 reactions and 14 genes.

- 2 ATP + L-glutamine + H2O + Bicarbonate => 2 ADP + Carbamoyl phosphate + L-glutamate + 2 H+ + phosphate in the cytosol. Carbamoyl-Phosphate Synthase (Glutamine-Hydrolysing) (EC 6.3.5.5), encoded by ERR2221338.contigs.RAST.CDS.1098 and ERR2221338.contigs.RAST.CDS.1099.
- L-aspartate + Carbamoyl phosphate => N-Carbamoyl-L-aspartate + H+ + phosphate in the cytosol. aspartate carbamoyltransferase (EC 2.1.3.2), encoded by ERR2221338.contigs.RAST.CDS.1101.
- (S)-dihydroorotate + H2O <=> N-Carbamoyl-L-aspartate + H+ in the cytosol. Dihydroorotase (EC 3.5.2.3), encoded by ERR2221338.contigs.RAST.CDS.1100.
- ATP + L-glutamine + H2O + UTP => ADP + CTP + L-glutamate + 2 H+ + phosphate in the cytosol. CTP Synthase (Glutamine) (EC 6.3.4.2), encoded by ERR2221338.contigs.RAST.CDS.346.
- (S)-dihydroorotate + Ubiquinone-8 => Orotate + Ubiquinol-8 in the cytosol. dihydoorotic acid dehydrogenase (quinone8) (EC 1.3.5.2), encoded by ERR2221338.contigs.RAST.CDS.71.
- Orotate + 5-Phospho-alpha-D-ribose 1-diphosphate => Orotidine 5-phosphate + Diphosphate in the cytosol. Orotidine-5-phosphate pyrophosphate phosphoribosyltransferase (EC 2.4.2.10), encoded by ERR2221338.contigs.RAST.CDS.1096.
- H+ + Orotidine 5-phosphate => CO2 + UMP in the cytosol. Orotidine-5-Phosphate Decarboxylase (EC 4.1.1.23), encoded by ERR2221338.contigs.RAST.CDS.1097.
- (S)-dihydroorotate + Menaquinone 8 => Menaquinol 8 + Orotate in the cytosol. dihydroorotic acid (menaquinone-8) (EC 1.3.5.2), encoded by ERR2221338.contigs.RAST.CDS.71.
- ATP + Uridine => ADP + H+ + UMP in the cytosol. Uridine Kinase (ATP:Uridine) (EC 2.7.1.213, 2.7.1.48), encoded by ERR2221338.contigs.RAST.CDS.2390.
- Cytidine + dCTP => CMP + dCDP + H+ in the cytosol. cytidine kinase (dCTP:Cytidine) (EC 2.7.1.48), encoded by ERR2221338.contigs.RAST.CDS.2390.
- Cytidine + dUTP => CMP + dUDP + H+ in the cytosol. cytidine kinase (dUTP:Cytidine) (EC 2.7.1.48), encoded by ERR2221338.contigs.RAST.CDS.2390.
- Cytidine + dATP => CMP + dADP + H+ in the cytosol. cytidine kinase (dATP:Cytidine) (EC 2.7.1.48), encoded by ERR2221338.contigs.RAST.CDS.2390.
- Cytidine + dGTP => CMP + dGDP + H+ in the cytosol. cytidine kinase (dGTP:Cytidine) (EC 2.7.1.48), encoded by ERR2221338.contigs.RAST.CDS.2390.
- Cytidine + dTTP => CMP + dTDP + H+ in the cytosol. cytidine kinase (dTTP:Cytidine) (EC 2.7.1.48), encoded by ERR2221338.contigs.RAST.CDS.2390.
- GTP + Uridine => GDP + H+ + UMP in the cytosol. uridine kinase (GTP:Uridine) (EC 2.7.1.48), encoded by ERR2221338.contigs.RAST.CDS.2390.
- ITP(3-) + Uridine => H+ + IDP(3-) + UMP in the cytosol. uridine kinase (ITP:Uridine) (EC 2.7.1.48), encoded by ERR2221338.contigs.RAST.CDS.2390.
- Uridine + UTP => H+ + UDP + UMP in the cytosol. uridine kinase (UTP:Uridine) (EC 2.7.1.48), encoded by ERR2221338.contigs.RAST.CDS.2390.
- dCTP + Uridine => dCDP + H+ + UMP in the cytosol. uridine kinase (dCTP:Uridine) (EC 2.7.1.48), encoded by ERR2221338.contigs.RAST.CDS.2390.
- dUTP + Uridine => dUDP + H+ + UMP in the cytosol. uridine kinase (dUTP:Uridine) (EC 2.7.1.48), encoded by ERR2221338.contigs.RAST.CDS.2390.
- dATP + Uridine => dADP + H+ + UMP in the cytosol. uridine kinase (dATP:Uridine) (EC 2.7.1.48), encoded by ERR2221338.contigs.RAST.CDS.2390.
- dGTP + Uridine => dGDP + H+ + UMP in the cytosol. uridine kinase (dGTP:Uridine) (EC 2.7.1.48), encoded by ERR2221338.contigs.RAST.CDS.2390.
- dTTP + Uridine => dTDP + H+ + UMP in the cytosol. uridine kinase (dTTP:Uridine) (EC 2.7.1.48), encoded by ERR2221338.contigs.RAST.CDS.2390.
- alpha-D-Ribose 5-phosphate + uracil <=> H2O + Pseudouridine 5-phosphate in the cytosol. yUMP synthetase (EC 4.2.1.70), encoded by (ERR2221338.contigs.RAST.CDS.1467 and ERR2221338.contigs.RAST.CDS.1030) or (unknown gene and ERR2221338.contigs.RAST.CDS.2275 and unknown gene and ERR2221338.contigs.RAST.CDS.1104 and unknown gene and ERR2221338.contigs.RAST.CDS.1516).

Genes: ERR2221338.contigs.RAST.CDS.1101, ERR2221338.contigs.RAST.CDS.1098, ERR2221338.contigs.RAST.CDS.1099, ERR2221338.contigs.RAST.CDS.346, ERR2221338.contigs.RAST.CDS.71, ERR2221338.contigs.RAST.CDS.1100, ERR2221338.contigs.RAST.CDS.1097, ERR2221338.contigs.RAST.CDS.1096, ERR2221338.contigs.RAST.CDS.2390, ERR2221338.contigs.RAST.CDS.1467, ERR2221338.contigs.RAST.CDS.1030, ERR2221338.contigs.RAST.CDS.2275, ERR2221338.contigs.RAST.CDS.1104, ERR2221338.contigs.RAST.CDS.1516